Phosphonate and phosphinate metabolism in Leadbetterella byssophila (strain DSM 17132 / KACC 11308 / 4M15)
Subsystem of Path2Models BMID000000141496, a genome-scale metabolic model of Leadbetterella byssophila (strain DSM 17132 / KACC 11308 / 4M15). It holds 3 reactions and 4 genes.
The model assigns no subsystems; reactions are grouped by the KEGG pathway of their KEGG reaction, so a group may be only a fragment of its pathway. Arrows are two-way because the pipeline did not curate directions.

1. Phosphonoacetate phosphonohydrolase (MNXR6705_i), EC 3.11.1.2
   H2O + hydrogen phosphonatoacetate(2-) <=> H(+) + acetate + phosphate  (intracellular)
   Genes: Lbys_2347

2. acetyl-CoA:demethylphosphinothricin N-acetyltransferase (MNXR18463_i), EC 2.3.1.-
   H(+) + CoA + N-acetyl demethylphosphinothricin <=> acetyl-CoA(4-) + demethyl-phosphinothricin  (intracellular)
   Genes: Lbys_0462 or Lbys_0908

3. alpha-D-Ribose-1,2-cyclic-phosphate-5-phosphate + H2O <=> D-Ribose 1,5-bisphosphate (R10205_i), EC 3.1.4.55
   kegg_C20440 + H2O <=> alpha-D-ribose 1,5-bisphosphate  (intracellular)
   Genes: Lbys_2998